A KEGG organism pathway
Organism: Mesomycoplasma hyorhinis MCLD (Prokaryotes > Bacteria > Mycoplasmatota > Mesomycoplasma)
The steps and any description are KEGG's general ones. This genome's genes are matched to them by orthology.

Reactions
Inosine <=> Hypoxanthine. Inosine + Orthophosphate <=> Hypoxanthine + alpha-D-Ribose 1-phosphate (R01863, EC 2.4.2.1). Catalysed by purine-nucleoside phosphorylase: SRH_02935.
AMP <=> ADP. ATP + AMP <=> 2 ADP (R00127, EC 2.7.4.3). Catalysed by adenylate kinase: SRH_04025.
GMP <=> GDP. ATP + GMP <=> ADP + GDP (R00332, EC 2.7.4.8). Catalysed by guanylate kinase: SRH_03810.
Guanosine <=> Guanine. Guanosine + Orthophosphate <=> Guanine + alpha-D-Ribose 1-phosphate (R02147, EC 2.4.2.1). Catalysed by purine-nucleoside phosphorylase: SRH_02935.
D-Ribose 5-phosphate => 5-Phospho-alpha-D-ribose 1-diphosphate. ATP + D-Ribose 5-phosphate <=> AMP + 5-Phospho-alpha-D-ribose 1-diphosphate (R01049, EC 2.7.6.1). Catalysed by ribose-phosphate pyrophosphokinase: SRH_01505.
1-(5'-Phosphoribosyl)-5-amino-4-imidazolecarboxamide <=> 5-Amino-4-imidazolecarboxyamide. 1-(5'-Phosphoribosyl)-5-amino-4-imidazolecarboxamide + Diphosphate <=> 5-Amino-4-imidazolecarboxyamide + 5-Phospho-alpha-D-ribose 1-diphosphate (R04378, EC 2.4.2.7). Catalysed by adenine phosphoribosyltransferase: SRH_03190.
Hypoxanthine => IMP. IMP + Diphosphate <=> Hypoxanthine + 5-Phospho-alpha-D-ribose 1-diphosphate (R01132, EC 2.4.2.8). Catalysed by hypoxanthine phosphoribosyltransferase: SRH_01555.
Adenine <=> Deoxyadenosine. Deoxyadenosine + Orthophosphate <=> Adenine + 2-Deoxy-D-ribose 1-phosphate (R02557, EC 2.4.2.1). Catalysed by purine-nucleoside phosphorylase: SRH_02935.
dAMP <=> dADP. ATP + dAMP <=> ADP + dADP (R01547, EC 2.7.4.3). Catalysed by adenylate kinase: SRH_04025.
Deoxyinosine <=> Hypoxanthine. Deoxyinosine + Orthophosphate <=> Hypoxanthine + 2-Deoxy-D-ribose 1-phosphate (R02748, EC 2.4.2.1). Catalysed by purine-nucleoside phosphorylase: SRH_02935.
AMP <=> Adenine. AMP + Diphosphate <=> Adenine + 5-Phospho-alpha-D-ribose 1-diphosphate (R00190, EC 2.4.2.7). Catalysed by adenine phosphoribosyltransferase: SRH_03190.
Adenosine <=> Adenine. Adenosine + Orthophosphate <=> Adenine + alpha-D-Ribose 1-phosphate (R01561, EC 2.4.2.1). Catalysed by purine-nucleoside phosphorylase: SRH_02935.
Xanthine => Xanthosine 5'-phosphate. Xanthosine 5'-phosphate + Diphosphate <=> Xanthine + 5-Phospho-alpha-D-ribose 1-diphosphate (R02142, EC 2.4.2.8). Catalysed by hypoxanthine phosphoribosyltransferase: SRH_01555.
Xanthosine <=> Xanthine. Xanthosine + Orthophosphate <=> Xanthine + alpha-D-Ribose 1-phosphate (R02297, EC 2.4.2.1). Catalysed by purine-nucleoside phosphorylase: SRH_02935.
ADP => dADP. dADP + Thioredoxin disulfide + H2O <=> Thioredoxin + ADP (R02017, EC 1.17.4.1). Catalysed by ribonucleoside-diphosphate reductase alpha chain: SRH_02295; ribonucleoside-diphosphate reductase beta chain: nrdF (SRH_02305).
Guanine => GMP. GMP + Diphosphate <=> Guanine + 5-Phospho-alpha-D-ribose 1-diphosphate (R01229, EC 2.4.2.8). Catalysed by hypoxanthine phosphoribosyltransferase: SRH_01555.
GDP => dGDP. dGDP + Thioredoxin disulfide + H2O <=> GDP + Thioredoxin (R02019, EC 1.17.4.1). Catalysed by ribonucleoside-diphosphate reductase alpha chain: SRH_02295; ribonucleoside-diphosphate reductase beta chain: nrdF.
dGMP <=> dGDP. ATP + dGMP <=> ADP + dGDP (R02090, EC 2.7.4.8). Catalysed by guanylate kinase: SRH_03810.
dZMP => dZDP. dZMP + ATP <=> dZDP + ADP (R12852, EC 2.7.4.8). Catalysed by guanylate kinase: SRH_03810.
Deoxyguanosine <=> Guanine. Deoxyguanosine + Orthophosphate <=> Guanine + 2-Deoxy-D-ribose 1-phosphate (R01969, EC 2.4.2.1). Catalysed by purine-nucleoside phosphorylase: SRH_02935.
alpha-D-Ribose 1-phosphate <=> D-Ribose 5-phosphate (R01057, EC 5.4.2.7). Catalysed by phosphopentomutase: SRH_00360.
2',3'-Cyclic AMP => 3'-AMP. 2',3'-Cyclic AMP + H2O <=> 3'-AMP (R03537, EC 3.1.4.16). Catalysed by 2',3'-cyclic-nucleotide 2'-phosphodiesterase: SRH_00710.
2',3'-Cyclic GMP => Guanosine 3'-phosphate. 2',3'-Cyclic GMP + H2O <=> Guanosine 3'-phosphate (R05135, EC 3.1.4.16). Catalysed by 2',3'-cyclic-nucleotide 2'-phosphodiesterase: SRH_00710.

The pathway described above: Purine metabolism - Mesomycoplasma hyorhinis MCLD
KEGG pathway mhm00230
Class: Metabolism > Nucleotide metabolism

Modules complete in this genome
PRPP biosynthesis, ribose-5P => PRPP (M00005)
